One subsystem of Result_Arabidopsis_CoreModel (ankueken/SCC), a genome-scale metabolic model of Arabidopsis thaliana: 6 reactions and 14 genes.

1. 2-IPM synthase, EC 2.3.3.13
   H2O, water + Acetyl-Coenzyme A + 3-Methyl-2-oxobutanoate → H+, proton + CoA + 2-Isopropylmalate  (chloroplast)
   Genes: 2*(MAML-4 [AT1G18500]) or 4*(IMS1 [AT1G74040])

2. 3-IPM dehydratase, EC 4.2.1.33
   2-Isopropylmalate → H2O, water + 2-Isopropylmaleate  (chloroplast)
   Genes: (AT2G43090 or IPMI2 [AT2G43100] or IPMI1 [AT3G58990]) and IIL1 [AT4G13430]

3. 3-IPM dehydratase, EC 4.2.1.33
   H2O, water + 2-Isopropylmaleate → 3-Isopropylmalate  (chloroplast)
   Genes: (AT2G43090 or IPMI2 [AT2G43100] or IPMI1 [AT3G58990]) and IIL1 [AT4G13430]

4. 3-IPM dehydrogenase, EC 1.1.1.85
   NAD+ + 3-Isopropylmalate → H+, proton + NADH + 2-Isopropyl-3-oxosuccinate  (chloroplast)
   Genes: IMD2 [AT1G80560] or IMD1 [AT5G14200] or IMD3 [AT1G31180]

5. spontaneous
   H+, proton + 2-Isopropyl-3-oxosuccinate → CO2, carbon dioxide + 4-Methyl-2-oxopentanoate  (chloroplast)
   Genes: unknown gene

6. B.-chain-aa transaminase, EC 2.6.1.42
   Glutamate + 4-Methyl-2-oxopentanoate ⇌ alpha-Ketoglutarate, 2-Oxoglutarate + Leucine  (chloroplast)
   Genes: BCAT3 [AT3G49680] or BCAT-2 [AT1G10070] or ATBCAT-5 [AT5G65780]

Genes: 2*, MAML-4, 4*, IMS1, AT2G43090, IPMI2, IPMI1, IIL1, IMD2, IMD1, IMD3, BCAT3, BCAT-2, ATBCAT-5

Subsystem: leucine synthesis